AGORA2 Staphylococcus epidermidis BVS058A4: Butanoate metabolism
Organism: Staphylococcus epidermidis BVS058A4
6 reactions and 10 genes.

1. 2-hydroxyglutarate dehydrogenase (2HYDOGDH), EC 1.1.99.2
   2-Oxoglutarate + H+ + NADH <=> 2-hydroxyglutarate + NAD+  (cytosol)
   Genes: WP_002476926.1

2. acetolactate decarboxylase (ACLDC), EC 4.1.1.5
   (S)-2-Acetolactate + H+ => (R)-Acetoin + CO2  (cytosol)
   Genes: HMPREF9281_RS05295 or WP_002447055.1

3. acetoin dehydrogenase complex (ACTNDH), EC 2.3.1.190
   (R)-Acetoin + CoA + NAD+ <=> Acetaldehyde + Acetyl-CoA + H+ + NADH  (cytosol)
   Genes: HMPREF9281_RS04520 and HMPREF9281_RS04525 and HMPREF9281_RS04515 and HMPREF9281_RS04510

4. R R butanediol dehydrogenase (BTDD_RR), EC 1.1.1.4
   R R 2 3 Butanediol + NAD+ <=> (R)-Acetoin + H+ + NADH  (cytosol)
   Genes: HMPREF9281_RS04825

5. acyl-CoA dehydrogenase (butanoyl-CoA) (ACOAD1), EC 1.3.8.1
   crotonoyl-CoA(4-) + H+ + NADH <=> Butanoyl-CoA + NAD+  (cytosol)
   Genes: HMPREF9281_RS01585

6. (S,S)-Butane-2,3-diol:NAD+ oxidoreductase (SBTDOX), EC 1.1.1.76
   (S,S)-2,3-Butanediol + NAD+ <=> (S)-Acetoin + H+ + NADH  (cytosol)
   Genes: HMPREF9281_RS04230